One subsystem of Generated by homology with MetaCyc database (JunGeng/Microbiota-D3), a genome-scale metabolic model of Dorea longicatena DSM 13814: 3 reactions and 2 genes.

1. dTDP kinase, EC 2.7.4.6
   ATP + dTDP -> ADP + dTTP  (system)
   Genes: NQ508_RS02440 [WP_022415192.1]

2. dCDP kinase, EC 2.7.4.6
   ATP + dCDP -> ADP + dCTP  (system)
   Genes: NQ508_RS02440 [WP_022415192.1]

3. dTMP synthase;thymidylate synthase;5,10-methylenetetrahydrofolate:dUMP C-methyltransferase, EC 2.1.1.45
   dUMP + (-)CH2H4folate -> DIHYDROFOLATE-GLU-N + dTMP  (system)
   Genes: thyA [WP_006427069.1]

Genes: NQ508_RS02440, thyA

Subsystem: pyrimidine deoxyribonucleotides de novo biosynthesis IV